Streptomycin biosynthesis in Haemophilus influenzae biotype aegyptius
Subsystem of 725.21 (emmamglass/Bacterial_Pathogens_GENRE_Database), a genome-scale metabolic model of Haemophilus influenzae biotype aegyptius. It holds 3 reactions and 3 genes.
The model file names no subsystems; reactions are grouped by the subsystem or pathway that their identifiers have in BiGG, VMH, KEGG or MetaCyc, so a group may be only a fragment of its pathway.
The model names genes by KEGG entries, such as jas:FJQ89_01375. These are probably homologs, not this organism's own genes.

reaction | equation | compartment | EC | gene rule | PMID
Hexokinase | D-Glucose + ATP <=> ADP + H+ + D-glucose-6-phosphate | cytosol | 2.7.1.1, 2.7.1.2 | jas:FJQ89_01375 | -
Myo-Inositol-1(Or 4)-Monophosphatase | Inositol 3-phosphate + H2O => Phosphate + L-Inositol | cytosol | 3.1.3.25 | hif:HIBPF_13690 | -
Dtdp-Glucose 4,6-Dehydratase | dTDPglucose => dTDP-4-oxo-6-deoxy-D-glucose + H2O | cytosol | 4.2.1.46 | hif:HIBPF_14371 | -